ubiquinol-8 biosynthesis (prokaryotic) in an organism or community that the file does not name
Subsystem of sf301 (PaulineGHG/aucomana), a genome-scale metabolic model of an organism or community that the file does not name. It holds 7 reactions and 8 genes.

1. 4-hydroxybenzoate-octaprenyltransferase
   all-trans-octaprenyl diphosphate + 4-Hydroxybenzoate → 4-hydroxy-3-octaprenylbenzoate + diphosphate  (cytosol)
   Genes: SF4165

2. 3-octaprenyl-4-hydroxybenzoate carboxy-lyase
   H+ + 4-hydroxy-3-octaprenylbenzoate → 2-octaprenylphenol + CO2  (cytosol)
   Genes: (SF2387) or (SF3919)

3. rxn03394
   2-octaprenylphenol + dioxygen + NADPH + H+ → H2O + 3-(all-trans-octaprenyl)benzene-1,2-diol + NADP+  (cytosol)
   Genes: (SF3913) or (SF2892)

4. 2-octaprenyl-6-hydroxyphenyl methylase
   S-adenosyl-L-methionine + 3-(all-trans-octaprenyl)benzene-1,2-diol → H+ + 2-methoxy-6-(all-trans-octaprenyl)phenol + S-adenosyl-L-homocysteine  (cytosol)
   Genes: SF2312

5. 2-octaprenyl-6-methoxyphenol 4-monooxygenase
   2-methoxy-6-(all-trans-octaprenyl)phenol + dioxygen + NADPH + H+ → 2-methoxy-6-all trans-octaprenyl-1,4-benzoquinol + H2O + NADP+  (cytosol)
   Genes: SF2893

6. 2-octaprenyl-3-methyl-6-methoxy-1,4-benzoquinol hydroxylase
   6-methoxy-3-methyl-2-all-trans-octaprenyl-1,4-benzoquinol + dioxygen + a reduced unknown two electron carrier → 3-demethylubiquinol-8 + an oxidized unknown electron carrier + H2O  (cytosol)
   Genes: SF0620

7. 3-demethylubiquinone-9 3-methyltransferase and 2-octaprenyl-6-hydroxy phenol methylase
   S-adenosyl-L-methionine + 3-demethylubiquinol-8 → H+ + ubiquinol-8 + S-adenosyl-L-homocysteine  (cytosol)
   Genes: SF2312

Genes: SF2893, SF2312, SF3913, SF2892, SF2387, SF3919, SF4165, SF0620